AGORA 1.03 Listeria monocytogenes FSL R2-561: Heme synthesis
Organism: Listeria monocytogenes FSL R2-561
10 reactions and 11 genes.

1. glutamate-1-semialdehyde aminotransferase (G1SAT), EC 5.4.3.8
   L-Glutamate 1-semialdehyde <-> 5-Amino-4-oxopentanoate  (cytosol)
   Genes: 393126.8.peg.1633 or 393126.8.peg.1768

2. Porphobilinogen Synthase (PPBNGS), EC 4.2.1.24
   2 5-Amino-4-oxopentanoate -> 2 H2O + H+ + Porphobilinogen  (cytosol)
   Genes: 393126.8.peg.1634

3. Hydroxymethylbilane Synthase (HMBS), EC 2.5.1.61, 4.3.1.8
   H2O + 4 Porphobilinogen -> Hydroxymethylbilane + 4 Ammonium  (cytosol)
   Genes: 393126.8.peg.1636

4. Uroporphyrinogen-Iii Synthase (UPP3S), EC 4.2.1.75
   Hydroxymethylbilane -> H2O + Uroporphyrinogen III  (cytosol)
   Genes: 393126.8.peg.1214 or 393126.8.peg.1635

5. Uroporphyrinogen Decarboxylase (Uroporphyrinogen Iii) (UPPDC1), EC 4.1.1.37
   4 H+ + Uroporphyrinogen III -> 4 CO2 + Coproporphyrinogen III  (cytosol)
   Genes: 393126.8.peg.2301

6. Coproporphyrinogen Oxidase (O2 Required) (CPPPGO), EC 1.3.3.3
   Coproporphyrinogen III + 2 H+ + O2 -> 2 CO2 + 2 H2O + Protoporphyrinogen IX  (cytosol)
   Genes: 393126.8.peg.1555

7. protoporphyrin hydrolase (PPPH)
   3 O2 + 2 Protoporphyrinogen IX -> 6 H2O + 2 Protoporphyrin  (cytosol)
   Genes: 393126.8.peg.909

8. Ferrochelatase, Cytosol (FCLTc)
   Fe2+ + Protoporphyrin -> 2 H+ + Protoheme  (cytosol)
   Genes: 393126.8.peg.2300

9. Heme O synthase (HEMEOS), EC 2.5.1.-
   Farnesyl diphosphate + H2O + Protoheme -> Heme O + Diphosphate  (cytosol)
   Genes: 393126.8.peg.2143

10. uroporphyrinogen decarboxylase (uroporphyrinogen I) (UPPDC2b)
   UroporphyrinogenI + 4 H+ -> 4 CO2 + Coproporphyrinogen I  (cytosol)
   Genes: 393126.8.peg.2301

Genes: 393126.8.peg.1555, 393126.8.peg.2300, 393126.8.peg.1633, 393126.8.peg.1768, 393126.8.peg.2143, 393126.8.peg.1636, 393126.8.peg.1634, 393126.8.peg.909, 393126.8.peg.1214, 393126.8.peg.1635, 393126.8.peg.2301